Carbon metabolism - Acinetobacter cumulans
KEGG pathway acum01200
Organism: Acinetobacter cumulans (Prokaryotes > Bacteria > other Gammaproteobacteria > Acinetobacter)
Derived from the reference map by orthology, which does not show that the pathway is active here.
Class: Pathway map

Carbon metabolism is the most basic aspect of life. This map presents an overall view of central carbon metabolism, where the number of carbons is shown for each compound denoted by a circle, excluding a cofactor (CoA, CoM, THF, or THMPT) that is replaced by an asterisk. The map contains carbon utilization pathways of glycolysis (map00010), pentose phosphate pathway (map00030), and citrate cycle (map00020), and six known carbon fixation pathways (map00710 and map00720) as well as some pathways of methane metabolism (map00680). The six carbon fixation pathways are: (1) reductive pentose phosphate cycle (Calvin cycle) in plants and cyanobacteria that perform oxygenic photosynthesis, (2) reductive citrate cycle in photosynthetic green sulfur bacteria and some chemolithoautotrophs, (3) 3-hydroxypropionate bi-cycle in photosynthetic green nonsulfur bacteria, two variants of 4-hydroxybutyrate pathways in Crenarchaeota called (4) hydroxypropionate-hydroxybutyrate cycle and (5) dicarboxylate-hydroxybutyrate cycle, and (6) reductive acetyl-CoA pathway in methanogenic bacteria.

[Citrate cycle (TCA cycle, Krebs cycle) (module M00009, complete in this genome)]
(1) Acetyl-CoA + Oxaloacetate <=> Citrate. Citrate + CoA <=> Acetyl-CoA + H2O + Oxaloacetate (R00351, EC 2.3.3.1, 2.3.3.5). Catalysed by citrate synthase: gltA (C9E88_008285); 2-methylcitrate synthase: prpC (C9E88_011080).
(2) Citrate => Isocitrate. Citrate <=> cis-Aconitate + H2O (R01325, EC 4.2.1.3). Catalysed by aconitate hydratase 2 / 2-methylisocitrate dehydratase: C9E88_013100. Then: Isocitrate <=> cis-Aconitate + H2O (R01900, EC 4.2.1.3). Catalysed by aconitate hydratase 2 / 2-methylisocitrate dehydratase: C9E88_013100. Alternatively: Citrate <=> Isocitrate (R01324, EC 4.2.1.3). Catalysed by aconitate hydratase 2 / 2-methylisocitrate dehydratase: C9E88_013100.
(3) Isocitrate => 2-Oxoglutarate. Isocitrate + NADP+ <=> Oxalosuccinate + NADPH + H+ (R01899, EC 1.1.1.42). Catalysed by isocitrate dehydrogenase: C9E88_001205. Then: Oxalosuccinate <=> 2-Oxoglutarate + CO2 (R00268, EC 1.1.1.42). Catalysed by isocitrate dehydrogenase: C9E88_001205. Alternatively: Isocitrate + NADP+ <=> 2-Oxoglutarate + CO2 + NADPH + H+ (R00267, EC 1.1.1.42). Catalysed by isocitrate dehydrogenase: C9E88_001205.
(4) 2-Oxoglutarate + Enzyme N6-(lipoyl)lysine => [Dihydrolipoyllysine-residue succinyltransferase] S-succinyldihydrolipoyllysine. 2-Oxoglutarate + Thiamin diphosphate <=> 3-Carboxy-1-hydroxypropyl-ThPP + CO2 (R00621, EC 1.2.4.2). Catalysed by 2-oxoglutarate dehydrogenase E1 component: C9E88_008310. Then: 3-Carboxy-1-hydroxypropyl-ThPP + Enzyme N6-(lipoyl)lysine <=> [Dihydrolipoyllysine-residue succinyltransferase] S-succinyldihydrolipoyllysine + Thiamin diphosphate (R03316, EC 1.2.4.2). Catalysed by 2-oxoglutarate dehydrogenase E1 component: C9E88_008310. Alternatively: 2-Oxoglutarate + Enzyme N6-(lipoyl)lysine <=> [Dihydrolipoyllysine-residue succinyltransferase] S-succinyldihydrolipoyllysine + CO2 (R01700, EC 1.2.4.2). Catalysed by 2-oxoglutarate dehydrogenase E1 component: C9E88_008310.
(5) [Dihydrolipoyllysine-residue succinyltransferase] S-succinyldihydrolipoyllysine => Succinyl-CoA + Enzyme N6-(dihydrolipoyl)lysine. Succinyl-CoA + Enzyme N6-(dihydrolipoyl)lysine <=> CoA + [Dihydrolipoyllysine-residue succinyltransferase] S-succinyldihydrolipoyllysine (R02570, EC 2.3.1.61). Catalysed by 2-oxoglutarate dehydrogenase E2 component (dihydrolipoamide succinyltransferase): odhB (C9E88_008315).
(6) Enzyme N6-(dihydrolipoyl)lysine => Enzyme N6-(lipoyl)lysine. Enzyme N6-(dihydrolipoyl)lysine + NAD+ <=> Enzyme N6-(lipoyl)lysine + NADH + H+ (R07618, EC 1.8.1.4). Catalysed by dihydrolipoyl dehydrogenase: C9E88_001595, lpdA (C9E88_008320).
(7) Succinyl-CoA <=> Succinate. ATP + Succinate + CoA <=> ADP + Orthophosphate + Succinyl-CoA (R00405, EC 6.2.1.5). Catalysed by succinyl-CoA synthetase alpha subunit: sucD (C9E88_008330); succinyl-CoA synthetase beta subunit: sucC (C9E88_008325). Alternatively: Succinyl-CoA + Acetate <=> Acetyl-CoA + Succinate (R10343, EC 2.8.3.18). Catalysed by succinyl-CoA:acetate CoA-transferase: C9E88_005610, C9E88_012500.
(8) Succinate <=> Fumarate. Quinone + Succinate <=> Hydroquinone + Fumarate (R02164, EC 1.3.5.1). Catalysed by succinate dehydrogenase flavoprotein subunit: C9E88_008300; succinate dehydrogenase iron-sulfur subunit: sdhB (C9E88_008305); succinate dehydrogenase cytochrome b subunit: sdhC (C9E88_008290); succinate dehydrogenase membrane anchor subunit: sdhD (C9E88_008295).
(9) Fumarate <=> (S)-Malate. (S)-Malate <=> Fumarate + H2O (R01082, EC 4.2.1.2). Catalysed by fumarate hydratase, class I: C9E88_006565; fumarate hydratase, class II: fumC (C9E88_011325).
(10) (S)-Malate <=> Oxaloacetate. (S)-Malate + NAD+ <=> Oxaloacetate + NADH + H+ (R00342, EC 1.1.1.37). Catalysed by malate dehydrogenase: C9E88_001665.

[Methylcitrate cycle (module M00982, complete in this genome)]
(1) Oxaloacetate + Propanoyl-CoA <=> 2-Methylcitrate. 2-Methylcitrate + CoA <=> Propanoyl-CoA + Oxaloacetate + H2O (R00931, EC 2.3.3.5). Catalysed by 2-methylcitrate synthase: prpC.
(2) 2-Methylcitrate => 2-Methyl-trans-aconitate. 2-Methylcitrate <=> 2-Methyl-trans-aconitate + H2O (R11263, EC 4.2.1.117). Catalysed by 2-methylcitrate dehydratase (2-methyl-trans-aconitate forming): acnD (C9E88_000450).
(3) 2-Methyl-trans-aconitate <=> (Z)-But-2-ene-1,2,3-tricarboxylate (R11264, EC 5.3.3.-). Catalysed by 2-methylaconitate isomerase: prpF (C9E88_016080), prpF (C9E88_16905).
(4) (Z)-But-2-ene-1,2,3-tricarboxylate <=> (2S,3R)-3-Hydroxybutane-1,2,3-tricarboxylate. (2S,3R)-3-Hydroxybutane-1,2,3-tricarboxylate <=> (Z)-But-2-ene-1,2,3-tricarboxylate + H2O (R04425, EC 4.2.1.99). Catalysed by aconitate hydratase 2 / 2-methylisocitrate dehydratase: C9E88_013100.
(5) (2S,3R)-3-Hydroxybutane-1,2,3-tricarboxylate <=> Succinate. (2S,3R)-3-Hydroxybutane-1,2,3-tricarboxylate <=> Pyruvate + Succinate (R00409, EC 4.1.3.30). Catalysed by isocitrate/methylisocitrate lyase: C9E88_016395, C9E88_17430; methylisocitrate lyase: prpB (C9E88_011075).
(6) Succinate <=> Fumarate. Reaction R02164 (C9E88_008300, sdhB, sdhC, sdhD), as in step 8 of module M00009.
(7) Fumarate <=> (S)-Malate. Reaction R01082 (C9E88_006565, fumC), as in step 9 of module M00009.
(8) (S)-Malate <=> Oxaloacetate. Reaction R00342 (C9E88_001665), as in step 10 of module M00009.

[Pentose phosphate pathway, non-oxidative phase, fructose-6P => ribose-5P (module M00007, complete in this genome)]
(1) D-Fructose 6-phosphate + D-Glyceraldehyde 3-phosphate <=> D-Erythrose 4-phosphate + D-Xylulose 5-phosphate (R01067, EC 2.2.1.1). Catalysed by transketolase: tkt (C9E88_010270).
(2) D-Erythrose 4-phosphate + D-Fructose 6-phosphate <=> Sedoheptulose 7-phosphate + D-Glyceraldehyde 3-phosphate. Sedoheptulose 7-phosphate + D-Glyceraldehyde 3-phosphate <=> D-Erythrose 4-phosphate + D-Fructose 6-phosphate (R08575, EC 2.2.1.2). Catalysed by transaldolase: tal (C9E88_013490).
(3) Sedoheptulose 7-phosphate + D-Glyceraldehyde 3-phosphate <=> D-Ribose 5-phosphate + D-Xylulose 5-phosphate (R01641, EC 2.2.1.1). Catalysed by transketolase: tkt.
(4) D-Xylulose 5-phosphate <=> D-Ribulose 5-phosphate. D-Ribulose 5-phosphate <=> D-Xylulose 5-phosphate (R01529, EC 5.1.3.1). Catalysed by ribulose-phosphate 3-epimerase: C9E88_007290.
(5) D-Ribulose 5-phosphate <=> D-Ribose 5-phosphate. D-Ribose 5-phosphate <=> D-Ribulose 5-phosphate (R01056, EC 5.3.1.6). Catalysed by ribose 5-phosphate isomerase A: rpiA (C9E88_011000).

[Glyoxylate cycle (module M00012, complete in this genome)]
(1) Acetyl-CoA + Oxaloacetate <=> Citrate. Reaction R00351 (gltA, prpC), as in step 1 of module M00009.
(2) Citrate => cis-Aconitate. Reaction R01325 (C9E88_013100), as in step 2 of module M00009.
(3) cis-Aconitate => Isocitrate. Reaction R01900 (C9E88_013100), as in step 2 of module M00009.
(4) Isocitrate => Glyoxylate. Isocitrate <=> Succinate + Glyoxylate (R00479, EC 4.1.3.1). Catalysed by isocitrate/methylisocitrate lyase: C9E88_016395, C9E88_17430.
(5) Acetyl-CoA + Glyoxylate <=> (S)-Malate. (S)-Malate + CoA <=> Acetyl-CoA + H2O + Glyoxylate (R00472, EC 2.3.3.9). Catalysed by malate synthase: C9E88_013595.
(6) (S)-Malate <=> Oxaloacetate. Reaction R00342 (C9E88_001665), as in step 10 of module M00009.

[Serine biosynthesis, glycerate-3P => serine (module M00020, complete in this genome)]
(1) 3-Phospho-D-glycerate => 3-Phosphonooxypyruvate. 3-Phospho-D-glycerate + NAD+ <=> 3-Phosphonooxypyruvate + NADH + H+ (R01513, EC 1.1.1.95). Catalysed by D-3-phosphoglycerate dehydrogenase / 2-oxoglutarate reductase: serA (C9E88_002300).
(2) 3-Phosphonooxypyruvate => O-Phospho-L-serine. O-Phospho-L-serine + 2-Oxoglutarate <=> 3-Phosphonooxypyruvate + L-Glutamate (R04173, EC 2.6.1.52). Catalysed by phosphoserine aminotransferase: serC (C9E88_015250).
(3) O-Phospho-L-serine => L-Serine. O-Phospho-L-serine + H2O <=> L-Serine + Orthophosphate (R00582, EC 3.1.3.3). Catalysed by phosphoserine phosphatase: serB (C9E88_004665); phosphoserine / homoserine phosphotransferase: thrH (C9E88_016110), thrH (C9E88_16875).

[Cysteine biosynthesis, serine => cysteine (module M00021, complete in this genome)]
(1) L-Serine => O-Acetyl-L-serine. L-Serine + Acetyl-CoA <=> O-Acetyl-L-serine + CoA (R00586, EC 2.3.1.30). Catalysed by serine O-acetyltransferase: cysE (C9E88_010420), C9E88_014510.
(2) O-Acetyl-L-serine + Hydrogen sulfide => L-Cysteine. O-Acetyl-L-serine + Hydrogen sulfide <=> L-Cysteine + Acetate (R00897, EC 2.5.1.47). Catalysed by cysteine synthase: cysK (C9E88_012535).

[Phosphate acetyltransferase-acetate kinase pathway, acetyl-CoA => acetate (module M00579, complete in this genome)]
(1) Acetyl-CoA <=> Acetyl phosphate. Acetyl-CoA + Orthophosphate <=> CoA + Acetyl phosphate (R00230, EC 2.3.1.8). Catalysed by phosphate acetyltransferase: C9E88_006590.
(2) Acetyl phosphate <=> Acetate. ATP + Acetate <=> ADP + Acetyl phosphate (R00315, EC 2.7.2.1). Catalysed by acetate kinase: C9E88_006595.

[Reductive pentose phosphate cycle (Calvin cycle) (module M00165, partly present)]
(1) CO2 + D-Ribulose 1,5-bisphosphate => 3-Phospho-D-glycerate. Reaction R00024. No gene is listed for this step.
(2) 3-Phospho-D-glycerate <=> 3-Phospho-D-glyceroyl phosphate. ATP + 3-Phospho-D-glycerate <=> ADP + 3-Phospho-D-glyceroyl phosphate (R01512, EC 2.7.2.3). Catalysed by phosphoglycerate kinase: pgk (C9E88_010710).
(3) 3-Phospho-D-glyceroyl phosphate <=> D-Glyceraldehyde 3-phosphate. D-Glyceraldehyde 3-phosphate + Orthophosphate + NAD+ <=> 3-Phospho-D-glyceroyl phosphate + NADH + H+ (R01061, EC 1.2.1.12). Catalysed by glyceraldehyde 3-phosphate dehydrogenase (phosphorylating): C9E88_009330, gap (C9E88_014195).
(4) D-Glyceraldehyde 3-phosphate <=> Glycerone phosphate (R01015, EC 5.3.1.1). Catalysed by triosephosphate isomerase (TIM): C9E88_002765.
(5) D-Glyceraldehyde 3-phosphate + Glycerone phosphate <=> D-Fructose 1,6-bisphosphate. D-Fructose 1,6-bisphosphate <=> Glycerone phosphate + D-Glyceraldehyde 3-phosphate (R01068, EC 4.1.2.13). Catalysed by fructose-bisphosphate aldolase, class II: C9E88_010720.
(6) D-Fructose 1,6-bisphosphate => D-Fructose 6-phosphate. D-Fructose 1,6-bisphosphate + H2O <=> D-Fructose 6-phosphate + Orthophosphate (R00762, EC 3.1.3.11). Catalysed by fructose-1,6-bisphosphatase I: C9E88_015145.
(7) D-Fructose 6-phosphate + D-Glyceraldehyde 3-phosphate <=> D-Erythrose 4-phosphate + D-Xylulose 5-phosphate. Reaction R01067 (tkt), as in step 1 of module M00007.
(8) D-Erythrose 4-phosphate + Glycerone phosphate => Sedoheptulose 1,7-bisphosphate. Sedoheptulose 1,7-bisphosphate <=> Glycerone phosphate + D-Erythrose 4-phosphate (R01829, EC 4.1.2.13). Catalysed by fructose-bisphosphate aldolase, class II: C9E88_010720.
(9) From the product of step 7: D-Erythrose 4-phosphate + D-Fructose 6-phosphate <=> Sedoheptulose 7-phosphate + D-Glyceraldehyde 3-phosphate. Reaction R08575 (tal), as in step 2 of module M00007.
(10) From the product of step 8: Sedoheptulose 1,7-bisphosphate => Sedoheptulose 7-phosphate. Reaction R01845. No gene is listed for this step.
(11) Sedoheptulose 7-phosphate + D-Glyceraldehyde 3-phosphate <=> D-Ribose 5-phosphate + D-Xylulose 5-phosphate. Reaction R01641 (tkt), as in step 3 of module M00007.
(12) D-Ribose 5-phosphate <=> D-Ribulose 5-phosphate. Reaction R01056 (rpiA), as in step 5 of module M00007.
(13) From the product of step 11: D-Xylulose 5-phosphate <=> D-Ribulose 5-phosphate. Reaction R01529 (C9E88_007290), as in step 4 of module M00007.
(14) D-Ribulose 5-phosphate => D-Ribulose 1,5-bisphosphate. Reaction R01523. No gene is listed for this step.

[Glycolysis (Embden-Meyerhof pathway), glucose => pyruvate (module M00001, partly present)]
(1) alpha-D-Glucose => alpha-D-Glucose 6-phosphate. Reaction R01786 or R02189 or R09085. No gene is listed for this step.
(2) alpha-D-Glucose 6-phosphate <=> D-Fructose 6-phosphate (R13199, EC 5.3.1.9). Catalysed by glucose-6-phosphate isomerase: C9E88_003785.
(3) D-Fructose 6-phosphate => D-Fructose 1,6-bisphosphate. Reaction R00756 or R05805. No gene is listed for this step.
(4) D-Fructose 1,6-bisphosphate <=> Glycerone phosphate + D-Glyceraldehyde 3-phosphate. Reaction R01068 (C9E88_010720), as in step 5 of module M00165.
(5) Glycerone phosphate <=> D-Glyceraldehyde 3-phosphate. Reaction R01015 (C9E88_002765), as in step 4 of module M00165.
(6) D-Glyceraldehyde 3-phosphate <=> 3-Phospho-D-glyceroyl phosphate. Reaction R01061 (C9E88_009330, gap), as in step 3 of module M00165.
(7) 3-Phospho-D-glyceroyl phosphate <=> 3-Phospho-D-glycerate. Reaction R01512 (pgk), as in step 2 of module M00165.
(8) 3-Phospho-D-glycerate <=> 2-Phospho-D-glycerate. 2-Phospho-D-glycerate <=> 3-Phospho-D-glycerate (R01518, EC 5.4.2.12). Catalysed by 2,3-bisphosphoglycerate-independent phosphoglycerate mutase: C9E88_002955.
(9) 2-Phospho-D-glycerate <=> Phosphoenolpyruvate. 2-Phospho-D-glycerate <=> Phosphoenolpyruvate + H2O (R00658, EC 4.2.1.11). Catalysed by enolase 1/2/3: C9E88_011430.
(10) Phosphoenolpyruvate => Pyruvate. Reaction R00200. No gene is listed for this step.

[Formaldehyde assimilation, serine pathway (module M00346, partly present)]
(1) Glycine => L-Serine. 5,10-Methylenetetrahydrofolate + Glycine + H2O <=> Tetrahydrofolate + L-Serine (R00945, EC 2.1.2.1). Catalysed by glycine hydroxymethyltransferase: C9E88_014480.
(2) L-Serine => Hydroxypyruvate. Reaction R00588. No gene is listed for this step.
(3) Hydroxypyruvate => D-Glycerate. D-Glycerate + NAD+ <=> Hydroxypyruvate + NADH + H+ (R01388, EC 1.1.1.29). Catalysed by glycerate dehydrogenase: C9E88_005885.
(4) D-Glycerate => 2-Phospho-D-glycerate. Reaction R08572. No gene is listed for this step.
(5) 2-Phospho-D-glycerate <=> Phosphoenolpyruvate. Reaction R00658 (C9E88_011430), as in step 9 of module M00001.
(6) Phosphoenolpyruvate => Oxaloacetate. Orthophosphate + Oxaloacetate <=> H2O + Phosphoenolpyruvate + CO2 (R00345, EC 4.1.1.31). Catalysed by phosphoenolpyruvate carboxylase: C9E88_004030.
(7) Oxaloacetate <=> (S)-Malate. Reaction R00342 (C9E88_001665), as in step 10 of module M00009.
(8) (S)-Malate => L-Malyl-CoA. Reaction R01256. No gene is listed for this step.
(9) L-Malyl-CoA <=> Glyoxylate. Reaction R00473. No gene is listed for this step.
(10) Glyoxylate => Glycine. Reaction R00588. No gene is listed for this step.

[Further reactions]
* Acetyl-CoA => Malonyl-CoA. ATP + Acetyl-CoA + HCO3- <=> ADP + Orthophosphate + Malonyl-CoA (R00742, EC 6.4.1.2). Catalysed by acetyl-CoA carboxylase, biotin carboxylase subunit: accC (C9E88_011675); acetyl-CoA carboxylase carboxyl transferase subunit alpha: C9E88_007065; acetyl-CoA carboxylase carboxyl transferase subunit beta: C9E88_000965; acetyl-CoA carboxylase biotin carboxyl carrier protein: C9E88_011680.
* 3-Hydroxypropionyl-CoA => Propenoyl-CoA. 3-Hydroxypropionyl-CoA <=> Propenoyl-CoA + H2O (R03045, EC 4.2.1.17). Catalysed by 3-hydroxyacyl-CoA dehydrogenase / enoyl-CoA hydratase / 3-hydroxybutyryl-CoA epimerase: C9E88_000690; 3-hydroxyacyl-CoA dehydrogenase / enoyl-CoA hydratase / 3-hydroxybutyryl-CoA epimerase / enoyl-CoA isomerase: fadB (C9E88_005355).
* Crotonoyl-CoA <=> (S)-3-Hydroxybutanoyl-CoA. (S)-3-Hydroxybutanoyl-CoA <=> Crotonoyl-CoA + H2O (R03026, EC 4.2.1.17). Catalysed by 3-hydroxyacyl-CoA dehydrogenase / enoyl-CoA hydratase / 3-hydroxybutyryl-CoA epimerase: C9E88_000690; 3-hydroxyacyl-CoA dehydrogenase / enoyl-CoA hydratase / 3-hydroxybutyryl-CoA epimerase / enoyl-CoA isomerase: fadB.
* (S)-3-Hydroxybutanoyl-CoA <=> Acetoacetyl-CoA. (S)-3-Hydroxybutanoyl-CoA + NAD+ <=> Acetoacetyl-CoA + NADH + H+ (R01975, EC 1.1.1.35). Catalysed by 3-hydroxyacyl-CoA dehydrogenase / enoyl-CoA hydratase / 3-hydroxybutyryl-CoA epimerase: C9E88_000690; 3-hydroxyacyl-CoA dehydrogenase / enoyl-CoA hydratase / 3-hydroxybutyryl-CoA epimerase / enoyl-CoA isomerase: fadB; 3-hydroxyacyl-CoA dehydrogenase: C9E88_000030.
* Acetoacetyl-CoA <=> Acetyl-CoA. 2 Acetyl-CoA <=> CoA + Acetoacetyl-CoA (R00238, EC 2.3.1.9). Catalysed by acetyl-CoA C-acetyltransferase: C9E88_000645, C9E88_000685, C9E88_012505, C9E88_013475.
* Pyruvate => Phosphoenolpyruvate. ATP + Pyruvate + H2O <=> AMP + Phosphoenolpyruvate + Orthophosphate (R00199, EC 2.7.9.2). Catalysed by pyruvate, water dikinase: ppsA (C9E88_013305).
* Hydrogen peroxide => Oxygen. 2 Hydrogen peroxide <=> Oxygen + 2 H2O (R00009, EC 1.11.1.6). Catalysed by catalase: C9E88_004685.
* Glycine => Ammonia. Glycine + Tetrahydrofolate + NAD+ <=> 5,10-Methylenetetrahydrofolate + Ammonia + CO2 + NADH + H+ (R01221, EC 1.4.1.27). Catalysed by dihydrolipoyl dehydrogenase: C9E88_001595, lpdA; glycine cleavage system H protein: gcvH (C9E88_012585).
* (S)-Malate <=> Pyruvate. (S)-Malate + NAD+ <=> Pyruvate + CO2 + NADH + H+ (R00214, EC 1.1.1.38). Catalysed by malate dehydrogenase (oxaloacetate-decarboxylating): maeA (C9E88_012110).
* Acetate => Acetyl-CoA. ATP + Acetate + CoA <=> AMP + Diphosphate + Acetyl-CoA (R00235, EC 6.2.1.1). Catalysed by acetyl-CoA synthetase: acs (C9E88_005015), C9E88_013230.
* 10-Formyltetrahydrofolate => 5,10-Methenyltetrahydrofolate. 5,10-Methenyltetrahydrofolate + H2O <=> 10-Formyltetrahydrofolate + H+ (R01655, EC 3.5.4.9). Catalysed by methylenetetrahydrofolate dehydrogenase (NADP+) / methenyltetrahydrofolate cyclohydrolase: folD (C9E88_008415).
* 5,10-Methenyltetrahydrofolate => 5,10-Methylenetetrahydrofolate. 5,10-Methylenetetrahydrofolate + NADP+ <=> 5,10-Methenyltetrahydrofolate + NADPH (R01220, EC 1.5.1.5). Catalysed by methylenetetrahydrofolate dehydrogenase (NADP+) / methenyltetrahydrofolate cyclohydrolase: folD.
* 5,10-Methylenetetrahydrofolate => 5-Methyltetrahydrofolate. 5-Methyltetrahydrofolate + NAD+ <=> 5,10-Methylenetetrahydrofolate + NADH + H+ (R07168, EC 1.5.1.54). Catalysed by methylenetetrahydrofolate reductase (NADH): C9E88_012375, metF (C9E88_016270), metF (C9E88_17550).
* (S)-Malate <=> Pyruvate + CO2. (S)-Malate + NADP+ <=> Pyruvate + CO2 + NADPH + H+ (R00216, EC 1.1.1.40). Catalysed by malate dehydrogenase (oxaloacetate-decarboxylating)(NADP+): C9E88_016285, C9E88_17535.
* Dihydrolipoylprotein => Lipoylprotein. Dihydrolipoylprotein + NAD+ <=> Lipoylprotein + NADH + H+ (R03815, EC 1.8.1.4). Catalysed by dihydrolipoyl dehydrogenase: C9E88_001595, lpdA.
* D-Ribose 5-phosphate <=> 5-Phospho-alpha-D-ribose 1-diphosphate. ATP + D-Ribose 5-phosphate <=> AMP + 5-Phospho-alpha-D-ribose 1-diphosphate (R01049, EC 2.7.6.1). Catalysed by ribose-phosphate pyrophosphokinase: prs (C9E88_015760), prs (C9E88_17225).
* Pyruvate => Acetyl-CoA. Pyruvate + CoA + NAD+ <=> Acetyl-CoA + CO2 + NADH + H+ (R00209, EC 1.2.1.104). Catalysed by pyruvate dehydrogenase E1 component: aceE (C9E88_004925); dihydrolipoyl dehydrogenase: C9E88_001595, lpdA; pyruvate dehydrogenase E2 component (dihydrolipoyllysine-residue acetyltransferase): C9E88_004930.
* 2-Oxoglutarate => Succinyl-CoA. 2-Oxoglutarate + CoA + NAD+ <=> Succinyl-CoA + CO2 + NADH + H+ (R08549, EC 1.2.1.105). Catalysed by 2-oxoglutarate dehydrogenase E1 component: C9E88_008310; dihydrolipoyl dehydrogenase: C9E88_001595, lpdA; 2-oxoglutarate dehydrogenase E2 component (dihydrolipoamide succinyltransferase): odhB.
* alpha-D-Glucose 6-phosphate <=> beta-D-Fructose 6-phosphate (R02740, EC 5.3.1.9). Catalysed by glucose-6-phosphate isomerase: C9E88_003785.
* L-Serine => Ammonia + Pyruvate. L-Serine <=> Pyruvate + Ammonia (R00220, EC 4.3.1.19). Catalysed by threonine dehydratase: ilvA (C9E88_010995).
* Formaldehyde => Formate. S-Formylglutathione + H2O <=> Formate + Glutathione (R00527, EC 3.1.2.12). Catalysed by S-formylglutathione hydrolase: fghA (C9E88_007280).
* Formaldehyde => Formate. S-(Hydroxymethyl)glutathione + NAD+ <=> S-Formylglutathione + NADH + H+ (R06983, EC 1.1.1.284). Catalysed by S-(hydroxymethyl)glutathione dehydrogenase / alcohol dehydrogenase: C9E88_012610.

[Modules complete in this genome]
* Serine biosynthesis, glycerate-3P => serine (M00020)
* Cysteine biosynthesis, serine => cysteine (M00021)
* Citrate cycle, first carbon oxidation, oxaloacetate => 2-oxoglutarate (M00010)
* Citrate cycle, second carbon oxidation, 2-oxoglutarate => oxaloacetate (M00011)
* Glyoxylate cycle (M00012)
* PRPP biosynthesis, ribose-5P => PRPP (M00005)
* Pentose phosphate pathway, non-oxidative phase, fructose-6P => ribose-5P (M00007)
* Citrate cycle (TCA cycle, Krebs cycle) (M00009)
* Phosphate acetyltransferase-acetate kinase pathway, acetyl-CoA => acetate (M00579)
* CAM (Crassulacean acid metabolism), dark (M00168)
* Pyruvate oxidation, pyruvate => acetyl-CoA (M00307)
* Methylcitrate cycle (M00982)
